1261071.4 (emmamglass/Gardnerella_Pangenome): Nitrogen metabolism
Organism: Gardnerella vaginalis JCP8522
3 reactions and 5 genes.
The model file names no subsystems; reactions are grouped by the subsystem or pathway that their identifiers have in BiGG, VMH, KEGG or MetaCyc, so a group may be only a fragment of its pathway.
Gene identifiers with a prefix, such as gvg:HMPREF0421_20758, appear to be sequence matches in KEGG and can belong to other species.

1. ATP:carbamate phosphotransferase (rxn01016_c), EC 2.7.2.2
   Carbamate + ATP <=> ADP + Carbamoylphosphate  (cytosol)
   Genes: gvg:HMPREF0421_20758 or haxi:HAALTHF_04080n or gvg:HMPREF0421_20757

2. ammonium-hydroxide:NADP+ oxidoreductase (rxn14028_c), EC 1.7.1.4
   Nitrite + 3 NADH + 4 H+ => NH4OH + H2O + 3 NAD  (cytosol)
   Genes: mah:MEALZ_2286

3. reduced ferredoxin:dinitrogen oxidoreductase (ATP-hydrolysing) (rxn06874_c), EC 1.18.6.1
   N2 + 16 H2O + 16 ATP + 8 Reducedferredoxin <=> H2 + 16 ADP + 16 Phosphate + 2 NH3 + 6 H+ + 8 Oxidizedferredoxin  (cytosol)
   Genes: mmob:F6R98_04795